Oleispira_sp_MAG_04_testmultiplegenomes (TheMEMOLab/SalmonMicrobialGenomeAtlas_SMGA): Pentose phosphate pathway
Organism: an organism or community that the file does not name
14 reactions and 13 genes.
The model file names no subsystems; reactions are grouped by the subsystem or pathway that their identifiers have in BiGG, VMH, KEGG or MetaCyc, so a group may be only a fragment of its pathway.

1. ATP D ribose 5 phosphotransferase (R_rxn00772), EC 2.7.1.15
   ATP + D-Ribose → H+ + ADP + Alpha-D-Ribose 5-phosphate  (cytosol)
   Genes: Oleispira_sp._MAG_04__testmultiplegenomes.RAST.CDS.1496

2. ATP D ribose 5 phosphate diphosphotransferase (R_rxn00770), EC 2.7.6.1
   ATP + Alpha-D-Ribose 5-phosphate ⇌ H+ + AMP + 5-Phospho-alpha-D-ribose 1-diphosphate  (cytosol)
   Genes: Oleispira_sp._MAG_04__testmultiplegenomes.RAST.CDS.746 or Oleispira_sp._MAG_04__testmultiplegenomes.RAST.CDS.1480

3. D ribose 5 phosphate aldose ketose isomerase (R_rxn00777), EC 5.3.1.6
   Alpha-D-Ribose 5-phosphate ⇌ D-Ribulose 5-phosphate  (cytosol)
   Genes: Oleispira_sp._MAG_04__testmultiplegenomes.RAST.CDS.2078

4. D Ribulose 5 phosphate 3 epimerase (R_rxn01116), EC 5.1.3.1
   D-Ribulose 5-phosphate ⇌ D-Xylulose 5-phosphate  (cytosol)
   Genes: Oleispira_sp._MAG_04__testmultiplegenomes.RAST.CDS.247

5. D Xylulose 5 phosphate D glyceraldehyde 3 phosphate lyase adding phosphate acetyl phosphate forming (R_rxn01187), EC 4.1.2.22, 4.1.2.9
   Phosphate + D-Xylulose 5-phosphate → H2O + Acetyl phosphate + Glyceraldehyde 3-phosphate  (cytosol)
   Genes: Oleispira_sp._MAG_04__testmultiplegenomes.RAST.CDS.249

6. Sedoheptulose 7 phosphate D glyceraldehyde 3 phosphate glycolaldehyde transferase (R_rxn01200), EC 2.2.1.1
   Glyceraldehyde 3-phosphate + Sedoheptulose 7-phosphate ⇌ Alpha-D-Ribose 5-phosphate + D-Xylulose 5-phosphate  (cytosol)
   Genes: Oleispira_sp._MAG_04__testmultiplegenomes.RAST.CDS.3124

7. sedoheptulose 7 phosphate D glyceraldehyde 3 phosphate glyceronetransferase (R_rxn01333), EC 2.2.1.2
   Glyceraldehyde 3-phosphate + Sedoheptulose 7-phosphate ⇌ D-Fructose 6-phosphate + D-Erythrose 4-phosphate  (cytosol)
   Genes: Oleispira_sp._MAG_04__testmultiplegenomes.RAST.CDS.2530

8. D Gluconate acceptor 2 oxidoreductase (R_rxn01279), EC 1.1.99.3
   H+ + Flavin adenine dinucleotide oxidized + D-Gluconate ⇌ Flavin adenine dinucleotide reduced + 2-Dehydro-D-gluconate  (cytosol)
   Genes: Oleispira_sp._MAG_04__testmultiplegenomes.RAST.CDS.3926

9. 6 Phospho D glucono 1 5 lactone lactonohydrolase (R_rxn01476), EC 3.1.1.31
   H2O + 6-phospho-D-glucono-1,5-lactone → H+ + 6-Phospho-D-gluconate  (cytosol)
   Genes: Oleispira_sp._MAG_04__testmultiplegenomes.RAST.CDS.374

10. 6 phospho D gluconate NADP plus 2 oxidoreductase decarboxylating (R_rxn01115), EC 1.1.1.351, 1.1.1.44
   Nicotinamide adenine dinucleotide phosphate + 6-Phospho-D-gluconate → CO2 + Nicotinamide adenine dinucleotide phosphate - reduced + D-Ribulose 5-phosphate  (cytosol)
   Genes: Oleispira_sp._MAG_04__testmultiplegenomes.RAST.CDS.1445 or Oleispira_sp._MAG_04__testmultiplegenomes.RAST.CDS.1445

11. 6 Phospho D gluconate hydro lyase2 dehydro 3 deoxy 6 phospho D gluconate forming (R_rxn01477), EC 4.2.1.12
   6-Phospho-D-gluconate → H2O + 2-Dehydro-3-deoxy-D-gluconate 6-phosphate  (cytosol)
   Genes: Oleispira_sp._MAG_04__testmultiplegenomes.RAST.CDS.373

12. 2 dehydro 3 deoxy D gluconate 6 phosphate D glyceraldehyde 3 phosphate lyase (R_rxn03884), EC 4.1.2.-, 4.1.2.14
   2-Dehydro-3-deoxy-D-gluconate 6-phosphate → Pyruvate + Glyceraldehyde 3-phosphate  (cytosol)
   Genes: Oleispira_sp._MAG_04__testmultiplegenomes.RAST.CDS.372

13. 6 Phospho D gluconate hydro lyase2 dehydro 3 deoxy 6 phospho D gluconate forming (R_rxn15296), EC 4.2.1.12
   6-Phospho-D-gluconate → H2O + 2-Dehydro-3-deoxy-D-galactonate 6-phosphate  (cytosol)
   Genes: Oleispira_sp._MAG_04__testmultiplegenomes.RAST.CDS.373

14. R02750 (R_rxn01987), EC 2.7.1.15
   H+ + ADP + 2-Deoxy-D-ribose 5-phosphate ⇌ ATP + Deoxyribose  (cytosol)
   Genes: Oleispira_sp._MAG_04__testmultiplegenomes.RAST.CDS.1496

Genes: Oleispira_sp._MAG_04__testmultiplegenomes.RAST.CDS.746, Oleispira_sp._MAG_04__testmultiplegenomes.RAST.CDS.1480, Oleispira_sp._MAG_04__testmultiplegenomes.RAST.CDS.1496, Oleispira_sp._MAG_04__testmultiplegenomes.RAST.CDS.2078, Oleispira_sp._MAG_04__testmultiplegenomes.RAST.CDS.1445, Oleispira_sp._MAG_04__testmultiplegenomes.RAST.CDS.247, Oleispira_sp._MAG_04__testmultiplegenomes.RAST.CDS.249, Oleispira_sp._MAG_04__testmultiplegenomes.RAST.CDS.3124, Oleispira_sp._MAG_04__testmultiplegenomes.RAST.CDS.3926, Oleispira_sp._MAG_04__testmultiplegenomes.RAST.CDS.2530, Oleispira_sp._MAG_04__testmultiplegenomes.RAST.CDS.374, Oleispira_sp._MAG_04__testmultiplegenomes.RAST.CDS.373, Oleispira_sp._MAG_04__testmultiplegenomes.RAST.CDS.372